Glycerophospholipid metabolism in Acinetobacter baumannii AB 2007 16 27 01 (part 1 of 2)
Subsystem of AGORA2 Acinetobacter baumannii AB 2007 16 27 01, a genome-scale metabolic model of Acinetobacter baumannii AB 2007 16 27 01, version 2.01. It holds 182 reactions and 24 genes.

1. 14-methyl-hexa-decanoyl-ACP[acyl-carrier-protein] transferase (AIHPDCOATA), EC 2.3.1.180
   14-methyl-hexa-decanoyl-ACP + CoA <-> acyl carrier protein + fa12coa,Anteiso-C17:0 CoA Anteisoheptadecanoyl-CoA  (cytosol)
   Genes: B750_RS0102040 or B750_RS0112155

2. 2-methylbutanoyl-CoA[acyl-carrier-protein] transferase (2MBCOATA), EC 2.3.1.180
   2-methylbutanoyl-CoA(4-) + acyl carrier protein <-> 2-methylbutanoyl-ACP,2-methylbutyryl-ACP + CoA  (cytosol)
   Genes: B750_RS0112155 or B750_RS0102040

3. 12-methyl-tetra-decanoyl-ACP[acyl-carrier-protein] transferase (AIPDCOATA), EC 2.3.1.180
   12-methyl-tetra-decanoyl-ACP + CoA <-> acyl carrier protein + fa4coa,Anteiso-C15:0 CoA Anteisopentadecanoyl-CoA  (cytosol)
   Genes: B750_RS0112155 or B750_RS0102040

4. 2-methylpropionyl-CoA[acyl-carrier-protein] transferase (IBCOATA), EC 2.3.1.180
   acyl carrier protein + isobutyryl-CoA(4-) <-> 2-methylpropionyl-ACP,isobutyryl-ACP + CoA  (cytosol)
   Genes: B750_RS0102040 or B750_RS0112155

5. 14-methyl-pentadecanoyl-ACP[acyl-carrier-protein] transferase (IHDCOATA), EC 2.3.1.180
   14-methyl-pentadecanoyl-ACP + CoA <-> acyl carrier protein + fa6coa,Iso-C16:0 CoA Isohexadecanoyl-CoA  (cytosol)
   Genes: B750_RS0102040 or B750_RS0112155

6. 15-methyl-hexa-decanoyl-ACP[acyl-carrier-protein] transferase (IHPDCOATA), EC 2.3.1.180
   15-methyl-hexa-decanoyl-ACP + CoA <-> acyl carrier protein + fa11coa, Iso-C17:0 CoA Isoheptadecanoyl-CoA  (cytosol)
   Genes: B750_RS0102040 or B750_RS0112155

7. 13-methyl-tetra-decanoyl-ACP[acyl-carrier-protein] transferase (IPDCOATA), EC 2.3.1.180
   13-methyl-tetra-decanoyl-ACP + CoA <-> acyl carrier protein + fa3coa,Iso-C15:0 CoA Isopentadecanoyl-CoA  (cytosol)
   Genes: B750_RS0112155 or B750_RS0102040

8. 12-methyl-tridecanoyl-ACP[acyl-carrier-protein] transferase (ITDCOATA), EC 2.3.1.180
   12-methyl-tridecanoyl-ACP + CoA <-> acyl carrier protein + fa1coa,Iso-C14:0 CoA Isotetradecanoyl-CoA  (cytosol)
   Genes: B750_RS0102040 or B750_RS0112155

9. 3-methylbutanoyl-CoA[acyl-carrier-protein] transferase (IVCOATA), EC 2.3.1.180
   acyl carrier protein + Isovaleryl-CoA <-> 3-methylbutanoyl-ACP,isovaleryl-ACP + CoA  (cytosol)
   Genes: B750_RS0102040 or B750_RS0112155

10. hexadecanoyl-ACP[acyl-carrier-protein] transferase (PMTCOATA), EC 2.3.1.180
   CoA + Palmitoyl-ACP (n-C16:0ACP) <-> acyl carrier protein + Palmitoyl-CoA (n-C16:0CoA)  (cytosol)
   Genes: B750_RS0112155 or B750_RS0102040

11. stearyl-ACP[acyl-carrier-protein] transferase (STCOATA), EC 2.3.1.180
   CoA + Octadecanoyl-ACP (n-C18:0ACP) <-> acyl carrier protein + Stearoyl-CoA (n-C18:0CoA)  (cytosol)
   Genes: B750_RS0102040 or B750_RS0112155

12. tetradecanoyl-ACP[acyl-carrier-protein] transferase (TDCOATA), EC 2.3.1.180
   CoA + Myristoyl-ACP (n-C14:0ACP) <-> acyl carrier protein + Tetradecanoyl-CoA (n-C14:0CoA)  (cytosol)
   Genes: B750_RS0112155 or B750_RS0102040

13. myristoyl-1-acylglycerol-3-phosphate O-acyltransferase (ACOAAGPAT140), EC 2.3.1.51
   1-tetradecanoyl-sn-glycerol 3-phosphate + Tetradecanoyl-CoA (n-C14:0CoA) -> CoA + 1,2-ditetradecanoyl-sn-glycerol 3-phosphate  (cytosol)
   Genes: B750_RS0109675 or B750_RS0110190

14. CDP-diacylglycerol synthetase (n-C14:0) (DASYN140), EC 2.7.7.41
   CTP + H+ + 1,2-ditetradecanoyl-sn-glycerol 3-phosphate -> CDP-1,2-ditetradecanoylglycerol + Diphosphate  (cytosol)
   Genes: B750_RS0108195

15. Phosphatidylglycerol synthase (n-C14:0) (PGSA140), EC 2.7.8.5
   CDP-1,2-ditetradecanoylglycerol + Glycerol 3-phosphate -> CMP + H+ + Phosphatidylglycerophosphate (ditetradecanoyl, n-C14:0)  (cytosol)
   Genes: B750_RS0114395

16. phosphatidylglycerol phosphate phosphatase (n-C14:0) (PGPP140), EC 3.1.3.27
   H2O + Phosphatidylglycerophosphate (ditetradecanoyl, n-C14:0) -> Phosphatidylglycerol (ditetradecanoyl, n-C14:0) + phosphate  (cytosol)
   Genes: B750_RS0117500

17. myristoyl-cardiolipin synthase (CLPNS140), EC 2.7.8.-
   2 Phosphatidylglycerol (ditetradecanoyl, n-C14:0) <-> cardiolipin (tetratetradecanoyl, n-C14:0) + Glycerol  (cytosol)
   Genes: B750_RS0109680 or B750_RS0104360

18. palmitoyl-cardiolipin synthase (CLPNS160), EC 2.7.8.-
   2 Phosphatidylglycerol (dihexadecanoyl, n-C16:0) <-> cardiolipin (tetrahexadecanoyl, n-C16:0) + Glycerol  (cytosol)
   Genes: B750_RS0109680 or B750_RS0104360

19. stearoyl-cardiolipin synthase (CLPNS180), EC 2.7.8.-
   2 Phosphatidylglycerol (dioctadecanoyl, n-C18:0) <-> cardiolipin (tetraoctadecanoyl, n-C18:0) + Glycerol  (cytosol)
   Genes: B750_RS0109680 or B750_RS0104360

20. anteisopentadecanoyl-cardiolipin synthase (CLPNSAI15), EC 2.7.8.-
   2 Phosphatidylglycerol (12-methyl-tetradecanoyl, anteiso-C15) <-> cardiolipin (12-methyl-tetradecanoyl, anteiso-C15) + Glycerol  (cytosol)
   Genes: B750_RS0104360 or B750_RS0109680

21. anteisoheptadecanoyl-cardiolipin synthase (CLPNSAI17), EC 2.7.8.-
   2 Phosphatidylglycerol (14-methyl-hexadecanoyl, anteiso-C17) <-> cardiolipin (14-methyl-hexadecanoyl, anteiso-C17) + Glycerol  (cytosol)
   Genes: B750_RS0109680 or B750_RS0104360

22. isotetradecanoyl-cardiolipin synthase (CLPNSI14), EC 2.7.8.-
   2 Phosphatidylglycerol (12-methyltridecanoyl, iso-C14) <-> cardiolipin (12-methyl-tridecanoyl, iso-C14) + Glycerol  (cytosol)
   Genes: B750_RS0104360 or B750_RS0109680

23. isopentadecanoyl-cardiolipin synthase (CLPNSI15), EC 2.7.8.-
   2 Phosphatidylglycerol (13-methyltetradecanoyl, iso-C15) <-> cardiolipin (13-methyl-tetradecanoyl, iso-C15) + Glycerol  (cytosol)
   Genes: B750_RS0104360 or B750_RS0109680

24. isohexadecanoyl-cardiolipin synthase (CLPNSI16), EC 2.7.8.-
   2 Phosphatidylglycerol (14-methylpentadecanoyl, iso-C16) <-> cardiolipin (14-methyl-pentadecanoyl, iso-C16) + Glycerol  (cytosol)
   Genes: B750_RS0104360 or B750_RS0109680

25. isoheptadecanoyl-cardiolipin synthase (CLPNSI17), EC 2.7.8.-
   2 Phosphatidylglycerol (15-methyl-hexadecanoyl, iso-C17) <-> cardiolipin (15-methyl-hexadecanoyl, iso-C17) + Glycerol  (cytosol)
   Genes: B750_RS0104360 or B750_RS0109680

26. Glycerol Kinase (GLYK), EC 2.7.1.30
   ATP + Glycerol -> ADP + Glycerol 3-phosphate + H+  (cytosol)
   Genes: B750_RS0114705

27. glycerol-3-phosphate acyltransferase (C12:0) (G3PAT120), EC 2.3.1.15
   Dodecanoyl-ACP (n-C12:0ACP) + Glycerol 3-phosphate -> 1-acyl-sn-glycerol 3-phosphate(2-) + acyl carrier protein  (cytosol)
   Genes: B750_RS0106315

28. 1-tetradecanoyl-sn-glycerol 3-phosphate O-acyltransferase (n-C12:0) (AGPAT120), EC 2.3.1.51
   1-acyl-sn-glycerol 3-phosphate(2-) + Dodecanoyl-ACP (n-C12:0ACP) -> acyl carrier protein + 1,2-didodecanoyl-sn-glycerol 3-phosphate  (cytosol)
   Genes: B750_RS0110190 or B750_RS0109675

29. CDP-diacylglycerol synthetase (n-C12:0) (DASYN120), EC 2.7.7.41
   CTP + H+ + 1,2-didodecanoyl-sn-glycerol 3-phosphate -> CDP-1,2-didodecanoylglycerol + Diphosphate  (cytosol)
   Genes: B750_RS0108195

30. Phosphatidylglycerol synthase (n-C12:0) (PGSA120), EC 2.7.8.5
   CDP-1,2-didodecanoylglycerol + Glycerol 3-phosphate -> CMP + H+ + Phosphatidylglycerophosphate (didodecanoyl, n-C12:0)  (cytosol)
   Genes: B750_RS0114395

31. phosphatidylglycerol phosphate phosphatase (n-C14:0) (PGPP120), EC 3.1.3.27
   H2O + Phosphatidylglycerophosphate (didodecanoyl, n-C12:0) -> Phosphatidylglycerol (didodecanoyl, n-C12:0) + phosphate  (cytosol)
   Genes: B750_RS0117500

32. Phosphatidylserine syntase (n-C12:0) (PSSA120), EC 2.7.8.8
   CDP-1,2-didodecanoylglycerol + L-serine -> CMP + H+ + phosphatidylserine (didodecanoyl, n-C12:0)  (cytosol)
   Genes: B750_RS0106700

33. Phosphatidylserine decarboxylase (n-C12:0) (PSD120), EC 4.1.1.65
   H+ + phosphatidylserine (didodecanoyl, n-C12:0) -> CO2 + phosphatidylethanolamine (didodecanoyl, n-C12:0)  (cytosol)
   Genes: B750_RS0117430

34. Lysophospholipase L1 (2-acylglycerophosphotidate, n-C12:0) (LPLIPAL1A120), EC 3.1.1.5
   1-acyl-sn-glycerol 3-phosphate(2-) + H2O -> laurate + Glycerol 3-phosphate + H+  (cytosol)
   Genes: B750_RS0107665 or B750_RS0111450 or B750_RS0107955 or B750_RS0118600

35. glycerol-3-phosphate acyltransferase (C14:0) (G3PAT140), EC 2.3.1.15
   Glycerol 3-phosphate + Myristoyl-ACP (n-C14:0ACP) -> 1-tetradecanoyl-sn-glycerol 3-phosphate + acyl carrier protein  (cytosol)
   Genes: B750_RS0106315

36. 1-tetradecanoyl-sn-glycerol 3-phosphate O-acyltransferase (n-C14:0) (AGPAT140), EC 2.3.1.51
   1-tetradecanoyl-sn-glycerol 3-phosphate + Myristoyl-ACP (n-C14:0ACP) -> acyl carrier protein + 1,2-ditetradecanoyl-sn-glycerol 3-phosphate  (cytosol)
   Genes: B750_RS0109675 or B750_RS0110190

37. Lysophospholipase L1 (2-acylglycerophosphotidate, n-C14:0) (LPLIPAL1A140), EC 3.1.1.5
   1-tetradecanoyl-sn-glycerol 3-phosphate + H2O -> Glycerol 3-phosphate + H+ + tetradecanoate (n-C14:0)  (cytosol)
   Genes: B750_RS0107665 or B750_RS0111450 or B750_RS0107955 or B750_RS0118600

38. glycerol-3-phosphate acyltransferase (C14:1) (G3PAT141), EC 2.3.1.15
   Glycerol 3-phosphate + cis-tetradec-7-enoyl-[acyl-carrier protein] (n-C14:1) -> 1-tetradec-7-enoyl-sn-glycerol 3-phosphate + acyl carrier protein  (cytosol)
   Genes: B750_RS0106315

39. 1-tetradec-7-enoyl-sn-glycerol 3-phosphate O-acyltransferase (n-C14:1) (AGPAT141), EC 2.3.1.51
   1-tetradec-7-enoyl-sn-glycerol 3-phosphate + cis-tetradec-7-enoyl-[acyl-carrier protein] (n-C14:1) -> acyl carrier protein + 1,2-ditetradec-7-enoyl-sn-glycerol 3-phosphate  (cytosol)
   Genes: B750_RS0110190 or B750_RS0109675

40. CDP-diacylglycerol synthetase (n-C14:1) (DASYN141), EC 2.7.7.41
   CTP + H+ + 1,2-ditetradec-7-enoyl-sn-glycerol 3-phosphate -> CDP-1,2-ditetradec-7-enoylglycerol + Diphosphate  (cytosol)
   Genes: B750_RS0108195

41. Phosphatidylglycerol synthase (n-C14:1) (PGSA141), EC 2.7.8.5
   CDP-1,2-ditetradec-7-enoylglycerol + Glycerol 3-phosphate -> CMP + H+ + Phosphatidylglycerophosphate (ditetradec-7-enoyl, n-C14:1)  (cytosol)
   Genes: B750_RS0114395

42. phosphatidylglycerol phosphate phosphatase (n-C14:1) (PGPP141), EC 3.1.3.27
   H2O + Phosphatidylglycerophosphate (ditetradec-7-enoyl, n-C14:1) -> Phosphatidylglycerol (ditetradec-7-enoyl, n-C14:1) + phosphate  (cytosol)
   Genes: B750_RS0117500

43. Phosphatidylserine syntase (n-C14:1) (PSSA141), EC 2.7.8.8
   CDP-1,2-ditetradec-7-enoylglycerol + L-serine -> CMP + H+ + phosphatidylserine (ditetradec-7-enoyl, n-C14:1)  (cytosol)
   Genes: B750_RS0106700

44. Phosphatidylserine decarboxylase (n-C14:1) (PSD141), EC 4.1.1.65
   H+ + phosphatidylserine (ditetradec-7-enoyl, n-C14:1) -> CO2 + phosphatidylethanolamine (ditetradec-7-enoyl, n-C14:1)  (cytosol)
   Genes: B750_RS0117430

45. Lysophospholipase L1 (2-acylglycerophosphotidate, n-C14:1) (LPLIPAL1A141), EC 3.1.1.5
   1-tetradec-7-enoyl-sn-glycerol 3-phosphate + H2O -> Glycerol 3-phosphate + H+ + tetradecenoate (n-C14:1)  (cytosol)
   Genes: B750_RS0107665 or B750_RS0107955 or B750_RS0111450 or B750_RS0118600

46. glycerol-3-phosphate acyltransferase (C16:0) (G3PAT160), EC 2.3.1.15
   Glycerol 3-phosphate + Palmitoyl-ACP (n-C16:0ACP) -> 1-hexadecanoyl-sn-glycerol 3-phosphate + acyl carrier protein  (cytosol)
   Genes: B750_RS0106315

47. palmitoyl-1-acylglycerol-3-phosphate O-acyltransferase (ACOAAGPAT160), EC 2.3.1.51
   1-hexadecanoyl-sn-glycerol 3-phosphate + Palmitoyl-CoA (n-C16:0CoA) -> CoA + 1,2-dihexadecanoyl-sn-glycerol 3-phosphate  (cytosol)
   Genes: B750_RS0109675 or B750_RS0110190

48. CDP-diacylglycerol synthetase (n-C16:0) (DASYN160), EC 2.7.7.41
   CTP + H+ + 1,2-dihexadecanoyl-sn-glycerol 3-phosphate -> CDP-1,2-dihexadecanoylglycerol + Diphosphate  (cytosol)
   Genes: B750_RS0108195

49. Phosphatidylglycerol synthase (n-C16:0) (PGSA160), EC 2.7.8.5
   CDP-1,2-dihexadecanoylglycerol + Glycerol 3-phosphate -> CMP + H+ + Phosphatidylglycerophosphate (dihexadecanoyl, n-C16:0)  (cytosol)
   Genes: B750_RS0114395

50. phosphatidylglycerol phosphate phosphatase (n-C16:0) (PGPP160), EC 3.1.3.27
   H2O + Phosphatidylglycerophosphate (dihexadecanoyl, n-C16:0) -> Phosphatidylglycerol (dihexadecanoyl, n-C16:0) + phosphate  (cytosol)
   Genes: B750_RS0117500

51. Phosphatidylserine syntase (n-C16:0) (PSSA160), EC 2.7.8.8
   CDP-1,2-dihexadecanoylglycerol + L-serine -> CMP + H+ + phosphatidylserine (dihexadecanoyl, n-C16:0)  (cytosol)
   Genes: B750_RS0106700

52. Phosphatidylserine decarboxylase (n-C16:0) (PSD160), EC 4.1.1.65
   H+ + phosphatidylserine (dihexadecanoyl, n-C16:0) -> CO2 + phosphatidylethanolamine (dihexadecanoyl, n-C16:0)  (cytosol)
   Genes: B750_RS0117430

53. 1-hexadecanoyl-sn-glycerol 3-phosphate O-acyltransferase (n-C16:0) (AGPAT160), EC 2.3.1.51
   1-hexadecanoyl-sn-glycerol 3-phosphate + Palmitoyl-ACP (n-C16:0ACP) -> acyl carrier protein + 1,2-dihexadecanoyl-sn-glycerol 3-phosphate  (cytosol)
   Genes: B750_RS0110190 or B750_RS0109675

54. Lysophospholipase L1 (2-acylglycerophosphotidate, n-C16:0) (LPLIPAL1A160), EC 3.1.1.5
   1-hexadecanoyl-sn-glycerol 3-phosphate + H2O -> Glycerol 3-phosphate + H+ + Hexadecanoate (n-C16:0)  (cytosol)
   Genes: B750_RS0118600 or B750_RS0107955 or B750_RS0111450 or B750_RS0107665

55. glycerol-3-phosphate acyltransferase (C16:1) (G3PAT161), EC 2.3.1.15
   Glycerol 3-phosphate + cis-hexadec-9-enoyl-[acyl-carrier protein] (n-C16:1) -> 1-hexadec-9-enoyl-sn-glycerol 3-phosphate + acyl carrier protein  (cytosol)
   Genes: B750_RS0106315

56. 1-hexadec-7-enoyl-sn-glycerol 3-phosphate O-acyltransferase (n-C16:1) (AGPAT161), EC 2.3.1.51
   1-hexadec-9-enoyl-sn-glycerol 3-phosphate + cis-hexadec-9-enoyl-[acyl-carrier protein] (n-C16:1) -> acyl carrier protein + 1,2-dihexadec-9-enoyl-sn-glycerol 3-phosphate  (cytosol)
   Genes: B750_RS0110190 or B750_RS0109675

57. CDP-diacylglycerol synthetase (n-C16:1) (DASYN161), EC 2.7.7.41
   CTP + H+ + 1,2-dihexadec-9-enoyl-sn-glycerol 3-phosphate -> CDP-1,2-dihexadec-9-enoylglycerol + Diphosphate  (cytosol)
   Genes: B750_RS0108195

58. Phosphatidylglycerol synthase (n-C16:1) (PGSA161), EC 2.7.8.5
   CDP-1,2-dihexadec-9-enoylglycerol + Glycerol 3-phosphate -> CMP + H+ + Phosphatidylglycerophosphate (dihexadec-9-enoyl, n-C16:1)  (cytosol)
   Genes: B750_RS0114395

59. phosphatidylglycerol phosphate phosphatase (n-C16:1) (PGPP161), EC 3.1.3.27
   H2O + Phosphatidylglycerophosphate (dihexadec-9-enoyl, n-C16:1) -> Phosphatidylglycerol (dihexadec-9-enoyl, n-C16:1) + phosphate  (cytosol)
   Genes: B750_RS0117500

60. Phosphatidylserine syntase (n-C16:1) (PSSA161), EC 2.7.8.8
   CDP-1,2-dihexadec-9-enoylglycerol + L-serine -> CMP + H+ + phosphatidylserine (dihexadec-9-enoyl, n-C16:1)  (cytosol)
   Genes: B750_RS0106700

61. Phosphatidylserine decarboxylase (n-C16:1) (PSD161), EC 4.1.1.65
   H+ + phosphatidylserine (dihexadec-9-enoyl, n-C16:1) -> CO2 + phosphatidylethanolamine (dihexadec-9enoyl, n-C16:1)  (cytosol)
   Genes: B750_RS0117430

62. Lysophospholipase L1 (2-acylglycerophosphotidate, n-C16:1) (LPLIPAL1A161), EC 3.1.1.5
   1-hexadec-9-enoyl-sn-glycerol 3-phosphate + H2O -> Glycerol 3-phosphate + H+ + Hexadecenoate (n-C16:1)  (cytosol)
   Genes: B750_RS0118600 or B750_RS0107955 or B750_RS0111450 or B750_RS0107665

63. glycerol-3-phosphate acyltransferase (C18:0) (G3PAT180), EC 2.3.1.15
   Glycerol 3-phosphate + Octadecanoyl-ACP (n-C18:0ACP) -> 1-octadecanoyl-sn-glycerol 3-phosphate + acyl carrier protein  (cytosol)
   Genes: B750_RS0106315

64. stearoyl-1-acylglycerol-3-phosphate O-acyltransferase (ACOAAGPAT180), EC 2.3.1.51
   1-octadecanoyl-sn-glycerol 3-phosphate + Stearoyl-CoA (n-C18:0CoA) -> CoA + 1,2-dioctadecanoyl-sn-glycerol 3-phosphate  (cytosol)
   Genes: B750_RS0110190 or B750_RS0109675

65. CDP-diacylglycerol synthetase (n-C18:0) (DASYN180), EC 2.7.7.41
   CTP + H+ + 1,2-dioctadecanoyl-sn-glycerol 3-phosphate -> CDP-1,2-dioctadecanoylglycerol + Diphosphate  (cytosol)
   Genes: B750_RS0108195

66. Phosphatidylglycerol synthase (n-C18:0) (PGSA180), EC 2.7.8.5
   CDP-1,2-dioctadecanoylglycerol + Glycerol 3-phosphate -> CMP + H+ + Phosphatidylglycerophosphate (dioctadecanoyl, n-C18:0)  (cytosol)
   Genes: B750_RS0114395

67. phosphatidylglycerol phosphate phosphatase (n-C18:0) (PGPP180), EC 3.1.3.27
   H2O + Phosphatidylglycerophosphate (dioctadecanoyl, n-C18:0) -> Phosphatidylglycerol (dioctadecanoyl, n-C18:0) + phosphate  (cytosol)
   Genes: B750_RS0117500

68. Phosphatidylserine syntase (n-C18:0) (PSSA180), EC 2.7.8.8
   CDP-1,2-dioctadecanoylglycerol + L-serine -> CMP + H+ + phosphatidylserine (dioctadecanoyl, n-C18:0)  (cytosol)
   Genes: B750_RS0106700

69. Phosphatidylserine decarboxylase (n-C18:0) (PSD180), EC 4.1.1.65
   H+ + phosphatidylserine (dioctadecanoyl, n-C18:0) -> CO2 + phosphatidylethanolamine (dioctadecanoyl, n-C18:0)  (cytosol)
   Genes: B750_RS0117430

70. 1-octadecanoyl-sn-glycerol 3-phosphate O-acyltransferase (n-C18:0) (AGPAT180), EC 2.3.1.51
   1-octadecanoyl-sn-glycerol 3-phosphate + Octadecanoyl-ACP (n-C18:0ACP) -> acyl carrier protein + 1,2-dioctadecanoyl-sn-glycerol 3-phosphate  (cytosol)
   Genes: B750_RS0109675 or B750_RS0110190

71. Lysophospholipase L1 (2-acylglycerophosphotidate, n-C18:0) (LPLIPAL1A180), EC 3.1.1.5
   1-octadecanoyl-sn-glycerol 3-phosphate + H2O -> Glycerol 3-phosphate + H+ + octadecanoate (n-C18:0)  (cytosol)
   Genes: B750_RS0118600 or B750_RS0111450 or B750_RS0107955 or B750_RS0107665

72. glycerol-3-phosphate acyltransferase (C18:1) (G3PAT181), EC 2.3.1.15
   Glycerol 3-phosphate + cis-octadec-11-enoyl-[acyl-carrier protein] (n-C18:1) -> 1-octadec-11-enoyl-sn-glycerol 3-phosphate + acyl carrier protein  (cytosol)
   Genes: B750_RS0106315

73. 1-octadec-7-enoyl-sn-glycerol 3-phosphate O-acyltransferase (n-C18:1) (AGPAT181), EC 2.3.1.51
   1-octadec-11-enoyl-sn-glycerol 3-phosphate + cis-octadec-11-enoyl-[acyl-carrier protein] (n-C18:1) -> acyl carrier protein + 1,2-dioctadec-11-enoyl-sn-glycerol 3-phosphate  (cytosol)
   Genes: B750_RS0109675 or B750_RS0110190

74. CDP-diacylglycerol synthetase (n-C18:1) (DASYN181), EC 2.7.7.41
   CTP + H+ + 1,2-dioctadec-11-enoyl-sn-glycerol 3-phosphate -> CDP-1,2-dioctadec-11-enoylglycerol + Diphosphate  (cytosol)
   Genes: B750_RS0108195

75. Phosphatidylglycerol synthase (n-C18:1) (PGSA181), EC 2.7.8.5
   CDP-1,2-dioctadec-11-enoylglycerol + Glycerol 3-phosphate -> CMP + H+ + Phosphatidylglycerophosphate (dioctadec-11-enoyl, n-C18:1)  (cytosol)
   Genes: B750_RS0114395

76. phosphatidylglycerol phosphate phosphatase (n-C18:1) (PGPP181), EC 3.1.3.27
   H2O + Phosphatidylglycerophosphate (dioctadec-11-enoyl, n-C18:1) -> Phosphatidylglycerol (dioctadec-11-enoyl, n-C18:1) + phosphate  (cytosol)
   Genes: B750_RS0117500

77. Phosphatidylserine syntase (n-C18:1) (PSSA181), EC 2.7.8.8
   CDP-1,2-dioctadec-11-enoylglycerol + L-serine -> CMP + H+ + phosphatidylserine (dioctadec-11-enoyl, n-C18:1)  (cytosol)
   Genes: B750_RS0106700

78. Phosphatidylserine decarboxylase (n-C18:1) (PSD181), EC 4.1.1.65
   H+ + phosphatidylserine (dioctadec-11-enoyl, n-C18:1) -> CO2 + phosphatidylethanolamine (dioctadec-11-enoyl, n-C18:1)  (cytosol)
   Genes: B750_RS0117430

79. Lysophospholipase L1 (2-acylglycerophosphotidate, n-C18:1) (LPLIPAL1A181), EC 3.1.1.5
   1-octadec-11-enoyl-sn-glycerol 3-phosphate + H2O -> Glycerol 3-phosphate + H+ + octadecenoate (n-C18:1)  (cytosol)
   Genes: B750_RS0107665 or B750_RS0111450 or B750_RS0107955 or B750_RS0118600

80. anteisopentadecanoyl-glycerol-3-phosphate O-acyltransferase (G3PATAI15), EC 2.3.1.15
   fa4coa,Anteiso-C15:0 CoA Anteisopentadecanoyl-CoA + Glycerol 3-phosphate + H+ -> 1-anteisopentadecanoyl-sn-glycerol 3-phosphate (12-methyl-tetradecanoyl, anteiso-C15) + CoA  (cytosol)
   Genes: B750_RS0106315

81. anteisopentadecanoyl-1-acylglycerol-3-phosphate O-acyltransferase (ACOAAGPATAI15), EC 2.3.1.51
   1-anteisopentadecanoyl-sn-glycerol 3-phosphate (12-methyl-tetradecanoyl, anteiso-C15) + fa4coa,Anteiso-C15:0 CoA Anteisopentadecanoyl-CoA -> CoA + H+ + 1,2-dianteisopentadecanoyl-sn-glycerol 3-phosphate (12-methyl-tetradecanoyl, anteiso-C15)  (cytosol)
   Genes: B750_RS0110190 or B750_RS0109675

82. anteisopentadecanoyl-phosphatidate cytidylyltransferase (DASYNAI15), EC 2.7.7.41
   CTP + H+ + 1,2-dianteisopentadecanoyl-sn-glycerol 3-phosphate (12-methyl-tetradecanoyl, anteiso-C15) -> CDP-1,2-dianteisopentadecanoylglycerol (12-methyl-tetradecanoyl, anteiso-C15) + Diphosphate  (cytosol)
   Genes: B750_RS0108195

83. anteisopentadecanoyl-CDPdiacylglycerolsn-glycerol-3-phosphate 3-phosphatidyltransferase (PGSAAI15), EC 2.7.8.5
   CDP-1,2-dianteisopentadecanoylglycerol (12-methyl-tetradecanoyl, anteiso-C15) + Glycerol 3-phosphate -> CMP + H+ + Phosphatidylglycerophosphate (12-methyl-tetradecanoyl, anteiso-C15)  (cytosol)
   Genes: B750_RS0114395

84. anteisopentadecanoyl-Phosphatidylglycerophosphate phosphohydrolase (PGPPAI15), EC 3.1.3.27
   H2O + Phosphatidylglycerophosphate (12-methyl-tetradecanoyl, anteiso-C15) -> Phosphatidylglycerol (12-methyl-tetradecanoyl, anteiso-C15) + phosphate  (cytosol)
   Genes: B750_RS0117500

85. anteisopentadecanoyl-CDPdiacylglycerol-serine O-phosphatidyltransferase (PSSAAI15), EC 2.7.8.8
   CDP-1,2-dianteisopentadecanoylglycerol (12-methyl-tetradecanoyl, anteiso-C15) + L-serine -> CMP + H+ + Phosphatidylserine (12-methyl-tetradecanoyl, anteiso-C15)  (cytosol)
   Genes: B750_RS0106700

86. anteisopentadecanoyl-phosphatidylserine decarboxylase (PSDAI15), EC 4.1.1.65
   H+ + Phosphatidylserine (12-methyl-tetradecanoyl, anteiso-C15) -> CO2 + Phosphatidylethanolamine (12-methyl-tetradecanoyl, anteiso-C15)  (cytosol)
   Genes: B750_RS0117430

87. anteisoheptadecanoyl-glycerol-3-phosphate O-acyltransferase (G3PATAI17), EC 2.3.1.15
   fa12coa,Anteiso-C17:0 CoA Anteisoheptadecanoyl-CoA + Glycerol 3-phosphate -> 1-anteisoheptadecanoyl-sn-glycerol 3-phosphate (14-methyl-hexadecanoyl, anteiso-C17) + CoA  (cytosol)
   Genes: B750_RS0106315

88. anteisoheptadecanoyl-1-acylglycerol-3-phosphate O-acyltransferase (ACOAAGPATAI17), EC 2.3.1.51
   1-anteisoheptadecanoyl-sn-glycerol 3-phosphate (14-methyl-hexadecanoyl, anteiso-C17) + fa12coa,Anteiso-C17:0 CoA Anteisoheptadecanoyl-CoA -> CoA + 1,2-dianteisoheptadecanoyl-sn-glycerol 3-phosphate (14-methyl-hexadecanoyl, anteiso-C17)  (cytosol)
   Genes: B750_RS0110190 or B750_RS0109675

89. anteisoheptadecanoyl-phosphatidate cytidylyltransferase (DASYNAI17), EC 2.7.7.41
   CTP + H+ + 1,2-dianteisoheptadecanoyl-sn-glycerol 3-phosphate (14-methyl-hexadecanoyl, anteiso-C17) -> CDP-1,2-dianteisoheptadecanoylglycerol (14-methyl-hexadecanoyl, anteiso-C17) + Diphosphate  (cytosol)
   Genes: B750_RS0108195

90. anteisoheptadecanoyl-CDPdiacylglycerolsn-glycerol-3-phosphate 3-phosphatidyltransferase (PGSAAI17), EC 2.7.8.5
   CDP-1,2-dianteisoheptadecanoylglycerol (14-methyl-hexadecanoyl, anteiso-C17) + Glycerol 3-phosphate -> CMP + H+ + Phosphatidylglycerophosphate (14-methyl-hexadecanoyl, anteiso-C17)  (cytosol)
   Genes: B750_RS0114395

91. anteisoheptadecanoyl-Phosphatidylglycerophosphate phosphohydrolase (PGPPAI17), EC 3.1.3.27
   H2O + Phosphatidylglycerophosphate (14-methyl-hexadecanoyl, anteiso-C17) -> Phosphatidylglycerol (14-methyl-hexadecanoyl, anteiso-C17) + phosphate  (cytosol)
   Genes: B750_RS0117500

92. anteisoheptadecanoyl-CDPdiacylglycerol-serine O-phosphatidyltransferase (PSSAAI17), EC 2.7.8.8
   CDP-1,2-dianteisoheptadecanoylglycerol (14-methyl-hexadecanoyl, anteiso-C17) + L-serine -> CMP + H+ + Phosphatidylserine (14-methyl-hexadecanoyl, anteiso-C17)  (cytosol)
   Genes: B750_RS0106700

93. anteisoheptadecanoyl-phosphatidylserine decarboxylase (PSDAI17), EC 4.1.1.65
   H+ + Phosphatidylserine (14-methyl-hexadecanoyl, anteiso-C17) -> CO2 + Phosphatidylethanolamine (14-methyl-hexadecanoyl, anteiso-C17)  (cytosol)
   Genes: B750_RS0117430

94. isotetradecanoyl-glycerol-3-phosphate O-acyltransferase (G3PATI14), EC 2.3.1.15
   Glycerol 3-phosphate + H+ + fa1coa,Iso-C14:0 CoA Isotetradecanoyl-CoA -> 1-isotetradecanoyl-sn-glycerol 3-phosphate (12-methyl-tridecanoyl, iso-C14) + CoA  (cytosol)
   Genes: B750_RS0106315

95. isotetradecanoyl-1-acylglycerol-3-phosphate O-acyltransferase (ACOAAGPATI14), EC 2.3.1.51
   1-isotetradecanoyl-sn-glycerol 3-phosphate (12-methyl-tridecanoyl, iso-C14) + fa1coa,Iso-C14:0 CoA Isotetradecanoyl-CoA -> CoA + H+ + 1,2-diisotetradecanoyl-sn-glycerol 3-phosphate (12-methyl-tridecanoyl, iso-C14)  (cytosol)
   Genes: B750_RS0110190 or B750_RS0109675